Biosynthesis of amino acids - Lycorma delicatula (spotted lanternfly)
KEGG pathway lda01230
Organism: Lycorma delicatula (spotted lanternfly) (Eukaryotes > Animals > Insects > other Insecta)
The steps and any description are KEGG's general ones. This genome's genes are matched to them by orthology.
Only part of this genome's gene assignments is listed here.
Class: Pathway map

[Glycolysis, core module involving three-carbon compounds (module M00002, complete in this genome)]
(1) Glycerone phosphate <=> D-Glyceraldehyde 3-phosphate. D-Glyceraldehyde 3-phosphate <=> Glycerone phosphate (R01015, EC 5.3.1.1). Catalysed by triosephosphate isomerase (TIM): Tpi (142318946).
(2) D-Glyceraldehyde 3-phosphate <=> 3-Phospho-D-glyceroyl phosphate. D-Glyceraldehyde 3-phosphate + Orthophosphate + NAD+ <=> 3-Phospho-D-glyceroyl phosphate + NADH + H+ (R01061, EC 1.2.1.12). Catalysed by glyceraldehyde 3-phosphate dehydrogenase (phosphorylating): 142321097.
(3) 3-Phospho-D-glyceroyl phosphate <=> 3-Phospho-D-glycerate. ATP + 3-Phospho-D-glycerate <=> ADP + 3-Phospho-D-glyceroyl phosphate (R01512, EC 2.7.2.3). Catalysed by phosphoglycerate kinase: 142321582, Pgk (142323320).
(4) 3-Phospho-D-glycerate <=> 2-Phospho-D-glycerate. 2-Phospho-D-glycerate <=> 3-Phospho-D-glycerate (R01518, EC 5.4.2.11). Catalysed by 2,3-bisphosphoglycerate-dependent phosphoglycerate mutase: 142324438, Pglym78 (142324973).
(5) 2-Phospho-D-glycerate <=> Phosphoenolpyruvate. 2-Phospho-D-glycerate <=> Phosphoenolpyruvate + H2O (R00658, EC 4.2.1.11). Catalysed by enolase 1/2/3: Eno (142333563).
(6) Phosphoenolpyruvate => Pyruvate. ATP + Pyruvate <=> ADP + Phosphoenolpyruvate (R00200, EC 2.7.1.40). Catalysed by pyruvate kinase: 142329925, 142330753.

[Pentose phosphate pathway, non-oxidative phase, fructose-6P => ribose-5P (module M00007, complete in this genome)]
(1) D-Fructose 6-phosphate + D-Glyceraldehyde 3-phosphate <=> D-Erythrose 4-phosphate + D-Xylulose 5-phosphate (R01067, EC 2.2.1.1). Catalysed by transketolase: 142329559.
(2) D-Erythrose 4-phosphate + D-Fructose 6-phosphate <=> Sedoheptulose 7-phosphate + D-Glyceraldehyde 3-phosphate. Sedoheptulose 7-phosphate + D-Glyceraldehyde 3-phosphate <=> D-Erythrose 4-phosphate + D-Fructose 6-phosphate (R08575, EC 2.2.1.2). Catalysed by transaldolase: Taldo (142332096).
(3) Sedoheptulose 7-phosphate + D-Glyceraldehyde 3-phosphate <=> D-Ribose 5-phosphate + D-Xylulose 5-phosphate (R01641, EC 2.2.1.1). Catalysed by transketolase: 142329559.
(4) D-Xylulose 5-phosphate <=> D-Ribulose 5-phosphate. D-Ribulose 5-phosphate <=> D-Xylulose 5-phosphate (R01529, EC 5.1.3.1). Catalysed by ribulose-phosphate 3-epimerase: Rpe (142330219).
(5) D-Ribulose 5-phosphate <=> D-Ribose 5-phosphate. D-Ribose 5-phosphate <=> D-Ribulose 5-phosphate (R01056, EC 5.3.1.6). Catalysed by ribose 5-phosphate isomerase A: Rpi (142324873).

[Citrate cycle, first carbon oxidation, oxaloacetate => 2-oxoglutarate (module M00010, complete in this genome)]
(1) Oxaloacetate + Acetyl-CoA => Citrate. Citrate + CoA <=> Acetyl-CoA + H2O + Oxaloacetate (R00351, EC 2.3.3.1). Catalysed by citrate synthase: kdn (142319035).
(2) Citrate => Isocitrate. Citrate <=> cis-Aconitate + H2O (R01325, EC 4.2.1.3). Catalysed by aconitate hydratase: 142324832. Then: Isocitrate <=> cis-Aconitate + H2O (R01900, EC 4.2.1.3). Catalysed by aconitate hydratase: 142324832. Alternatively: Citrate <=> Isocitrate (R01324, EC 4.2.1.3). Catalysed by aconitate hydratase: 142324832.
(3) Isocitrate => 2-Oxoglutarate. Isocitrate + NADP+ <=> Oxalosuccinate + NADPH + H+ (R01899, EC 1.1.1.42). Catalysed by isocitrate dehydrogenase: Idh (142332083), 142333178. Then: Oxalosuccinate <=> 2-Oxoglutarate + CO2 (R00268, EC 1.1.1.42). Catalysed by isocitrate dehydrogenase: Idh, 142333178. Alternatively: Isocitrate + NADP+ <=> 2-Oxoglutarate + CO2 + NADPH + H+ (R00267, EC 1.1.1.42). Catalysed by isocitrate dehydrogenase: Idh, 142333178. Alternatively: Isocitrate + NAD+ <=> 2-Oxoglutarate + CO2 + NADH + H+ (R00709, EC 1.1.1.41). Catalysed by isocitrate dehydrogenase (NAD+): 142317875, Idh3a (142318731), Idh3g (142323311), Idh3b (142328689).

[Serine biosynthesis, glycerate-3P => serine (module M00020, complete in this genome)]
(1) 3-Phospho-D-glycerate <=> 3-Phosphonooxypyruvate. 3-Phospho-D-glycerate + NAD+ <=> 3-Phosphonooxypyruvate + NADH + H+ (R01513, EC 1.1.1.95). Catalysed by D-3-phosphoglycerate dehydrogenase / 2-oxoglutarate reductase: 142319720.
(2) 3-Phosphonooxypyruvate <=> O-Phospho-L-serine. O-Phospho-L-serine + 2-Oxoglutarate <=> 3-Phosphonooxypyruvate + L-Glutamate (R04173, EC 2.6.1.52). Catalysed by phosphoserine aminotransferase: 142329907.
(3) O-Phospho-L-serine => L-Serine. O-Phospho-L-serine + H2O <=> L-Serine + Orthophosphate (R00582, EC 3.1.3.3). Catalysed by phosphoserine phosphatase: aay (142324244).

[Proline biosynthesis, glutamate => proline (module M00015, complete in this genome)]
(1) L-Glutamate => L-Glutamyl 5-phosphate. ATP + L-Glutamate <=> ADP + L-Glutamyl 5-phosphate (R00239, EC 2.7.2.11). Catalysed by delta-1-pyrroline-5-carboxylate synthetase: P5CS (142324851).
(2) L-Glutamyl 5-phosphate => L-Glutamate 5-semialdehyde. L-Glutamate 5-semialdehyde + Orthophosphate + NADP+ <=> L-Glutamyl 5-phosphate + NADPH + H+ (R03313, EC 1.2.1.41). Catalysed by delta-1-pyrroline-5-carboxylate synthetase: P5CS.
(3) L-Glutamate 5-semialdehyde => (S)-1-Pyrroline-5-carboxylate. L-Glutamate 5-semialdehyde <=> (S)-1-Pyrroline-5-carboxylate + H2O (R03314). Non-enzymatic.
(4) (S)-1-Pyrroline-5-carboxylate => L-Proline. L-Proline + NADP+ <=> (S)-1-Pyrroline-5-carboxylate + NADPH + H+ (R01251, EC 1.5.1.2). Catalysed by pyrroline-5-carboxylate reductase: P5cr-2 (142319068), P5cr (142320374).

[Further reactions]
  3-Methyl-2-oxobutanoic acid <=> L-Valine. L-Valine + 2-Oxoglutarate <=> 3-Methyl-2-oxobutanoic acid + L-Glutamate (R01214, EC 2.6.1.42). Catalysed by branched-chain amino acid aminotransferase: Bcat (142332543).
  (S)-3-Methyl-2-oxopentanoic acid <=> L-Isoleucine. L-Isoleucine + 2-Oxoglutarate <=> (S)-3-Methyl-2-oxopentanoic acid + L-Glutamate (R02199, EC 2.6.1.42). Catalysed by branched-chain amino acid aminotransferase: Bcat.
  L-Threonine => 2-Oxobutanoate. L-Threonine <=> 2-Oxobutanoate + Ammonia (R00996, EC 4.3.1.19). Catalysed by threonine dehydratase: Srr (142323188); L-serine/L-threonine ammonia-lyase: 142323321.
  L-Methionine => S-Adenosyl-L-methionine. Orthophosphate + Diphosphate + S-Adenosyl-L-methionine <=> ATP + L-Methionine + H2O (R00177, EC 2.5.1.6). Catalysed by S-adenosylmethionine synthetase: Sam-S (142322344), 142324931.
  N-Acetylornithine => L-Ornithine. N-Acetylornithine + H2O <=> Acetate + L-Ornithine (R00669, EC 3.5.1.14). Catalysed by aminoacylase: 142332878.
  Carbamoyl phosphate + L-Ornithine => L-Citrulline. Carbamoyl phosphate + L-Ornithine <=> Orthophosphate + L-Citrulline (R01398, EC 2.1.3.3). Catalysed by ornithine carbamoyltransferase: 142319952.
  D-Fructose 6-phosphate <=> D-Fructose 1,6-bisphosphate. ATP + D-Fructose 6-phosphate <=> ADP + D-Fructose 1,6-bisphosphate (R00756, EC 2.7.1.11). Catalysed by 6-phosphofructokinase 1: Pfk (142317966).
  D-Fructose 1,6-bisphosphate <=> D-Glyceraldehyde 3-phosphate. D-Fructose 1,6-bisphosphate <=> Glycerone phosphate + D-Glyceraldehyde 3-phosphate (R01068, EC 4.1.2.13). Catalysed by fructose-bisphosphate aldolase, class I: Ald1 (142323068), 142327567.
  Phenylpyruvate => L-Phenylalanine. L-Phenylalanine + 2-Oxoglutarate <=> Phenylpyruvate + L-Glutamate (R00694, EC 2.6.1.1). Catalysed by aspartate aminotransferase, cytoplasmic: Got1 (142328910); aspartate aminotransferase, mitochondrial: Got2 (142319566).
  3-(4-Hydroxyphenyl)pyruvate => L-Tyrosine. L-Tyrosine + 2-Oxoglutarate <=> 3-(4-Hydroxyphenyl)pyruvate + L-Glutamate (R00734, EC 2.6.1.1). Catalysed by aspartate aminotransferase, cytoplasmic: Got1; aspartate aminotransferase, mitochondrial: Got2.
  L-Serine + L-Homocysteine => L-Cystathionine. L-Serine + L-Homocysteine <=> L-Cystathionine + H2O (R01290, EC 4.2.1.22). Catalysed by cystathionine beta-synthase: Cbs (142324857).
  D-Ribose 5-phosphate => 5-Phospho-alpha-D-ribose 1-diphosphate. ATP + D-Ribose 5-phosphate <=> AMP + 5-Phospho-alpha-D-ribose 1-diphosphate (R01049, EC 2.7.6.1). Catalysed by ribose-phosphate pyrophosphokinase: Prps (142328792).
  Pyruvate => Oxaloacetate. ATP + Pyruvate + HCO3- <=> ADP + Orthophosphate + Oxaloacetate (R00344, EC 6.4.1.1). Catalysed by pyruvate carboxylase: PCB (142331433).
  L-Aspartate <=> Oxaloacetate. L-Aspartate + 2-Oxoglutarate <=> Oxaloacetate + L-Glutamate (R00355, EC 2.6.1.1). Catalysed by aspartate aminotransferase, cytoplasmic: Got1; aspartate aminotransferase, mitochondrial: Got2.
  L-Aspartate => L-Asparagine. ATP + L-Aspartate + L-Glutamine + H2O <=> AMP + Diphosphate + L-Asparagine + L-Glutamate (R00578, EC 6.3.5.4). Catalysed by asparagine synthase (glutamine-hydrolysing): AsnS (142318735).
  L-Threonine <=> Glycine. L-Threonine <=> Glycine + Acetaldehyde (R00751, EC 4.1.2.48). Catalysed by threonine aldolase: 142329673.
  L-Serine => Pyruvate. L-Serine <=> Pyruvate + Ammonia (R00220, EC 4.3.1.17, 4.3.1.19). Catalysed by threonine dehydratase: Srr; L-serine/L-threonine ammonia-lyase: 142323321.
  (S)-1-Pyrroline-5-carboxylate => L-Proline. L-Proline + NAD+ <=> (S)-1-Pyrroline-5-carboxylate + NADH + H+ (R01248, EC 1.5.1.2). Catalysed by pyrroline-5-carboxylate reductase: P5cr-2, P5cr.
  L-Phenylalanine => L-Tyrosine. Tetrahydrobiopterin + L-Phenylalanine + Oxygen <=> Dihydrobiopterin + L-Tyrosine + H2O (R01795, EC 1.14.16.1). Catalysed by phenylalanine-4-hydroxylase: Hn (142328735).
  L-Leucine <=> 4-Methyl-2-oxopentanoate. L-Leucine + 2-Oxoglutarate <=> 4-Methyl-2-oxopentanoate + L-Glutamate (R01090, EC 2.6.1.42). Catalysed by branched-chain amino acid aminotransferase: Bcat.

[Other genes on the map]
  142331019: glutamate synthase (NADH) [K00264; EC 1.4.1.14]

[Modules complete in this genome]
  Serine biosynthesis, glycerate-3P => serine (M00020)
  Citrate cycle, first carbon oxidation, oxaloacetate => 2-oxoglutarate (M00010)
  Glycolysis, core module involving three-carbon compounds (M00002)
  PRPP biosynthesis, ribose-5P => PRPP (M00005)
  Pentose phosphate pathway, non-oxidative phase, fructose-6P => ribose-5P (M00007)
  Proline biosynthesis, glutamate => proline (M00015)
